AGORA2 Salmonella enterica subsp enterica serovar Enteritidis str CDC 2010K 1810: Fatty acid synthesis
Organism: Salmonella enterica subsp enterica serovar Enteritidis str CDC 2010K 1810
127 reactions and 8 genes.

- 10-methyl-trans-undec-2-enoyl-ACP + proton + Nicotinamide adenine dinucleotide - reduced -> 10-methyl-undecanoyl-ACP + Nicotinamide adenine dinucleotide in the cytosol. 10-methyl-trans-undec-2-enoyl-ACPNAD+ oxidoreductase (A-specific) (EC 1.3.1.9), encoded by SEEE1810_RS42240.
- 10-methyl-undecanoyl-ACP + proton + Malonyl-[acyl-carrier protein] -> 12-methyl-3-oxo-tridecanoyl-ACP + acyl carrier protein + Carbon dioxide in the cytosol. 10-methyl-undecanoyl-ACPmalonyl-[acyl-carrier-protein] C-acyltransferase (decarboxylating) (EC 2.3.1.41), encoded by SEEE1810_RS30130 and SEEE1810_RS30150.
- 12-methyl-3-oxo-tridecanoyl-ACP + proton + Nicotinamide adenine dinucleotide phosphate - reduced <-> 12-methyl-3-hydroxy-tridecanoyl-ACP + Nicotinamide adenine dinucleotide phosphate in the cytosol. 12-methyl-3-oxo-tridecanoyl-ACPNADP+ oxidoreductase (EC 1.1.1.100), encoded by SEEE1810_RS30140.
- acyl carrier protein + Carbon dioxide + Water + Myristoyl-ACP (n-C14:0ACP) + 2 Nicotinamide adenine dinucleotide phosphate -> Dodecanoyl-ACP (n-C12:0ACP) + 3 proton + Malonyl-[acyl-carrier protein] + 2 Nicotinamide adenine dinucleotide phosphate - reduced in the cytosol. Fatty-acyl-ACP synthase (n-C14:0ACP), reversed, no gene assigned.
- Dodecanoyl-ACP (n-C12:0ACP) + proton + Malonyl-[acyl-carrier protein] -> 3-Oxotetradecanoyl-[acyl-carrier protein] + acyl carrier protein + Carbon dioxide in the cytosol. 3-oxoacyl-[acyl-carrier-protein] synthase (n-C14:0) (EC 2.3.1.41), encoded by (SEEE1810_RS30130 and SEEE1810_RS30150) or SEEE1810_RS35075.
- 3-Oxotetradecanoyl-[acyl-carrier protein] + proton + Nicotinamide adenine dinucleotide phosphate - reduced <-> (R)-3-Hydroxytetradecanoyl-[acyl-carrier protein] + Nicotinamide adenine dinucleotide phosphate in the cytosol. 3-oxoacyl-[acyl-carrier-protein] reductase (n-C14:0) (EC 1.1.1.100), encoded by SEEE1810_RS30140.
- (R)-3-Hydroxytetradecanoyl-[acyl-carrier protein] -> Water + trans-Tetradec-2-enoyl-[acyl-carrier protein] in the cytosol. 3-hydroxyacyl-[acyl-carrier-protein] dehydratase (n-C14:0) (EC 4.2.1.59), no gene assigned.
- proton + Nicotinamide adenine dinucleotide - reduced + trans-Tetradec-2-enoyl-[acyl-carrier protein] -> Myristoyl-ACP (n-C14:0ACP) + Nicotinamide adenine dinucleotide in the cytosol. enoyl-[acyl-carrier-protein] reductase (NADH) (n-C14:0) (EC 1.3.1.9), encoded by SEEE1810_RS42240.
- proton + Malonyl-[acyl-carrier protein] + Myristoyl-ACP (n-C14:0ACP) -> 3-Oxohexadecanoyl-[acyl-carrier protein] + acyl carrier protein + Carbon dioxide in the cytosol. 3-oxoacyl-[acyl-carrier-protein] synthase (n-C16:0) (EC 2.3.1.41), encoded by (SEEE1810_RS30130 and SEEE1810_RS30150) or SEEE1810_RS35075.
- 3-Oxohexadecanoyl-[acyl-carrier protein] + proton + Nicotinamide adenine dinucleotide phosphate - reduced <-> R-3-hydroxypalmitoyl-[acyl-carrier protein] + Nicotinamide adenine dinucleotide phosphate in the cytosol. 3-oxoacyl-[acyl-carrier-protein] reductase (n-C16:0) (EC 1.1.1.100), encoded by SEEE1810_RS30140.
- R-3-hydroxypalmitoyl-[acyl-carrier protein] -> Water + trans-Hexadec-2-enoyl-[acyl-carrier protein] in the cytosol. 3-hydroxyacyl-[acyl-carrier-protein] dehydratase (n-C16:0) (EC 4.2.1.59), no gene assigned.
- proton + Nicotinamide adenine dinucleotide - reduced + trans-Hexadec-2-enoyl-[acyl-carrier protein] -> Nicotinamide adenine dinucleotide + Palmitoyl-ACP (n-C16:0ACP) in the cytosol. enoyl-[acyl-carrier-protein] reductase (NADH) (n-C16:0) (EC 1.3.1.9), encoded by SEEE1810_RS42240.
- proton + Malonyl-[acyl-carrier protein] + Palmitoyl-ACP (n-C16:0ACP) -> 3-Oxooctadecanoyl-[acyl-carrier protein] + acyl carrier protein + Carbon dioxide in the cytosol. 3-oxoacyl-[acyl-carrier-protein] synthase (n-C18:0) (EC 2.3.1.41), encoded by SEEE1810_RS30150 and SEEE1810_RS30130.
- 3-Oxooctadecanoyl-[acyl-carrier protein] + proton + Nicotinamide adenine dinucleotide phosphate - reduced <-> (R)-3-Hydroxyoctadecanoyl-[acyl-carrier protein] + Nicotinamide adenine dinucleotide phosphate in the cytosol. 3-oxoacyl-[acyl-carrier-protein] reductase (n-C18:0) (EC 1.1.1.100), encoded by SEEE1810_RS30140.
- (R)-3-Hydroxyoctadecanoyl-[acyl-carrier protein] -> Water + trans-octadec-2-enoyl-[acyl-carrier protein] in the cytosol. 3-hydroxyacyl-[acyl-carrier-protein] dehydratase (n-C18:0) (EC 4.2.1.59), no gene assigned.
- proton + Nicotinamide adenine dinucleotide - reduced + trans-octadec-2-enoyl-[acyl-carrier protein] -> Nicotinamide adenine dinucleotide + Octadecanoyl-ACP (n-C18:0ACP) in the cytosol. enoyl-[acyl-carrier-protein] reductase (NADH) (n-C18:0) (EC 1.3.1.9), encoded by SEEE1810_RS42240.
- proton + Malonyl-[acyl-carrier protein] + Octanoyl-ACP (n-C8:0ACP) -> 3-Oxodecanoyl-[acyl-carrier protein] + acyl carrier protein + Carbon dioxide in the cytosol. 3-oxoacyl-[acyl-carrier-protein] synthase (n-C10:0) (EC 2.3.1.41), encoded by (SEEE1810_RS30150 and SEEE1810_RS30130) or SEEE1810_RS35075.
- 3-Oxodecanoyl-[acyl-carrier protein] + proton + Nicotinamide adenine dinucleotide phosphate - reduced <-> (R)-3-Hydroxydecanoyl-[acyl-carrier protein] + Nicotinamide adenine dinucleotide phosphate in the cytosol. 3-oxoacyl-[acyl-carrier-protein] reductase (n-C10:0) (EC 1.1.1.100), encoded by SEEE1810_RS30140.
- (R)-3-Hydroxydecanoyl-[acyl-carrier protein] -> Water + trans-Dec-2-enoyl-[acyl-carrier protein] in the cytosol. 3-hydroxyacyl-[acyl-carrier-protein] dehydratase (n-C10:0) (EC 4.2.1.59), no gene assigned.
- proton + Nicotinamide adenine dinucleotide - reduced + trans-Dec-2-enoyl-[acyl-carrier protein] -> Decanoyl-ACP (n-C10:0ACP) + Nicotinamide adenine dinucleotide in the cytosol. enoyl-[acyl-carrier-protein] reductase (NADH) (n-C10:0) (EC 1.3.1.9), encoded by SEEE1810_RS42240.
- Decanoyl-ACP (n-C10:0ACP) + proton + Malonyl-[acyl-carrier protein] -> 3-Oxododecanoyl-[acyl-carrier protein] + acyl carrier protein + Carbon dioxide in the cytosol. 3-oxoacyl-[acyl-carrier-protein] synthase (n-C12:0) (EC 2.3.1.41), encoded by (SEEE1810_RS30150 and SEEE1810_RS30130) or SEEE1810_RS35075.
- 3-Oxododecanoyl-[acyl-carrier protein] + proton + Nicotinamide adenine dinucleotide phosphate - reduced <-> (R)-3-Hydroxydodecanoyl-[acyl-carrier protein] + Nicotinamide adenine dinucleotide phosphate in the cytosol. 3-oxoacyl-[acyl-carrier-protein] reductase (n-C12:0) (EC 1.1.1.100), encoded by SEEE1810_RS30140.
- (R)-3-Hydroxydodecanoyl-[acyl-carrier protein] -> Water + trans-Dodec-2-enoyl-[acyl-carrier protein] in the cytosol. 3-hydroxyacyl-[acyl-carrier-protein] dehydratase (n-C12:0) (EC 4.2.1.59), no gene assigned.
- proton + Nicotinamide adenine dinucleotide - reduced + trans-Dodec-2-enoyl-[acyl-carrier protein] -> Dodecanoyl-ACP (n-C12:0ACP) + Nicotinamide adenine dinucleotide in the cytosol. enoyl-[acyl-carrier-protein] reductase (NADH) (n-C12:0) (EC 1.3.1.9), encoded by SEEE1810_RS42240.
- 10-methyl-dodecanoyl-ACP + proton + Malonyl-[acyl-carrier protein] -> 12-methyl-3-oxo-tetra-decanoyl-ACP + acyl carrier protein + Carbon dioxide in the cytosol. 10-methyl-dodecanoyl-ACPmalonyl-[acyl-carrier-protein] C-acyltransferase (decarboxylating) (EC 2.3.1.41), encoded by SEEE1810_RS30150 and SEEE1810_RS30130.
- 12-methyl-3-oxo-tetra-decanoyl-ACP + proton + Nicotinamide adenine dinucleotide phosphate - reduced <-> 12-methyl-3-hydroxy-tetra-decanoyl-ACP + Nicotinamide adenine dinucleotide phosphate in the cytosol. 12-methyl-3-oxo-tetra-decanoyl-ACPNADP+ oxidoreductase (EC 1.1.1.100), encoded by SEEE1810_RS30140.
- 12-methyl-3-hydroxy-tetra-decanoyl-ACP -> 12-methyl-trans-tetra-dec-2-enoyl-ACP + Water in the cytosol. 12-methyl-3-hydroxy-tetra-decanoyl-ACP hydro-lyase (EC 4.2.1.59), no gene assigned.
- 12-methyl-trans-tetra-dec-2-enoyl-ACP + proton + Nicotinamide adenine dinucleotide - reduced -> 12-methyl-tetra-decanoyl-ACP + Nicotinamide adenine dinucleotide in the cytosol. 12-methyl-trans-tetra-dec-2-enoyl-ACPNAD+ oxidoreductase (A-specific) (EC 1.3.1.9), encoded by SEEE1810_RS42240.
- 12-methyl-tetra-decanoyl-ACP + proton + Malonyl-[acyl-carrier protein] -> 14-methyl-3-oxo-hexa-decanoyl-ACP + acyl carrier protein + Carbon dioxide in the cytosol. 12-methyl-tetra-decanoyl-ACPmalonyl-[acyl-carrier-protein] C-acyltransferase (decarboxylating) (EC 2.3.1.41), encoded by SEEE1810_RS30150 and SEEE1810_RS30130.
- 14-methyl-3-oxo-hexa-decanoyl-ACP + proton + Nicotinamide adenine dinucleotide phosphate - reduced <-> 14-methyl-3-hydroxy-hexa-decanoyl-ACP + Nicotinamide adenine dinucleotide phosphate in the cytosol. 14-methyl-3-oxo-hexa-decanoyl-ACPNADP+ oxidoreductase (EC 1.1.1.100), encoded by SEEE1810_RS30140.
- 14-methyl-3-hydroxy-hexa-decanoyl-ACP -> 14-methyl-trans-hexa-dec-2-enoyl-ACP + Water in the cytosol. 14-methyl-3-hydroxy-hexa-decanoyl-ACP hydro-lyase (EC 4.2.1.59), no gene assigned.
- 14-methyl-trans-hexa-dec-2-enoyl-ACP + proton + Nicotinamide adenine dinucleotide - reduced -> 14-methyl-hexa-decanoyl-ACP + Nicotinamide adenine dinucleotide in the cytosol. 14-methyl-trans-hexa-dec-2-enoyl-ACPNAD+ oxidoreductase (A-specific) (EC 1.3.1.9), encoded by SEEE1810_RS42240.
- 11-methyl-dodecanoyl-ACP + proton + Malonyl-[acyl-carrier protein] -> 13-methyl-3-oxo-tetra-decanoyl-ACP + acyl carrier protein + Carbon dioxide in the cytosol. 11-methyl-dodecanoyl-ACPmalonyl-[acyl-carrier-protein] C-acyltransferase (decarboxylating) (EC 2.3.1.41), encoded by SEEE1810_RS30150 and SEEE1810_RS30130.
- 13-methyl-3-oxo-tetra-decanoyl-ACP + proton + Nicotinamide adenine dinucleotide phosphate - reduced <-> 13-methyl-3-hydroxy-tetra-decanoyl-ACP + Nicotinamide adenine dinucleotide phosphate in the cytosol. 13-methyl-3-oxo-tetra-decanoyl-ACPNADP+ oxidoreductase (EC 1.1.1.100), encoded by SEEE1810_RS30140.
- 13-methyl-3-hydroxy-tetra-decanoyl-ACP -> 13-methyl-trans-tetra-dec-2-enoyl-ACP + Water in the cytosol. 13-methyl-3-hydroxy-tetra-decanoyl-ACP hydro-lyase (EC 4.2.1.59), no gene assigned.
- 13-methyl-trans-tetra-dec-2-enoyl-ACP + proton + Nicotinamide adenine dinucleotide - reduced -> 13-methyl-tetra-decanoyl-ACP + Nicotinamide adenine dinucleotide in the cytosol. 13-methyl-trans-tetra-dec-2-enoyl-ACPNAD+ oxidoreductase (A-specific) (EC 1.3.1.9), encoded by SEEE1810_RS42240.
- 13-methyl-tetra-decanoyl-ACP + proton + Malonyl-[acyl-carrier protein] -> 15-methyl-3-oxo-hexa-decanoyl-ACP + acyl carrier protein + Carbon dioxide in the cytosol. 13-methyl-tetra-decanoyl-ACPmalonyl-[acyl-carrier-protein] C-acyltransferase (decarboxylating) (EC 2.3.1.41), encoded by SEEE1810_RS30130 and SEEE1810_RS30150.
- 15-methyl-3-oxo-hexa-decanoyl-ACP + proton + Nicotinamide adenine dinucleotide phosphate - reduced <-> 15-methyl-3-hydroxy-hexa-decanoyl-ACP + Nicotinamide adenine dinucleotide phosphate in the cytosol. 15-methyl-3-oxo-hexa-decanoyl-ACPNADP+ oxidoreductase (EC 1.1.1.100), encoded by SEEE1810_RS30140.
- 15-methyl-3-hydroxy-hexa-decanoyl-ACP -> 15-methyl-trans-hexa-dec-2-enoyl-ACP + Water in the cytosol. 15-methyl-3-hydroxy-hexa-decanoyl-ACP hydro-lyase (EC 4.2.1.59), no gene assigned.
- 15-methyl-trans-hexa-dec-2-enoyl-ACP + proton + Nicotinamide adenine dinucleotide - reduced -> 15-methyl-hexa-decanoyl-ACP + Nicotinamide adenine dinucleotide in the cytosol. 15-methyl-trans-hexa-dec-2-enoyl-ACPNAD+ oxidoreductase (A-specific) (EC 1.3.1.9), encoded by SEEE1810_RS42240.
- 12-methyl-tridecanoyl-ACP + proton + Malonyl-[acyl-carrier protein] -> 14-methyl-3-oxo-pentadecanoyl-ACP + acyl carrier protein + Carbon dioxide in the cytosol. 12-methyl-tridecanoyl-ACPmalonyl-[acyl-carrier-protein] C-acyltransferase (decarboxylating) (EC 2.3.1.41), encoded by SEEE1810_RS30150 and SEEE1810_RS30130.
- 14-methyl-3-oxo-pentadecanoyl-ACP + proton + Nicotinamide adenine dinucleotide phosphate - reduced <-> 14-methyl-3-hydroxy-pentadecanoyl-ACP + Nicotinamide adenine dinucleotide phosphate in the cytosol. 14-methyl-3-oxo-pentadecanoyl-ACPNADP+ oxidoreductase (EC 1.1.1.100), encoded by SEEE1810_RS30140.
- 2-methylpropionyl-ACP,isobutyryl-ACP + proton + Malonyl-[acyl-carrier protein] -> 4-methyl-3-oxo-pentanoyl-ACP + acyl carrier protein + Carbon dioxide in the cytosol. 2-methylpropionyl-ACPmalonyl-[acyl-carrier-protein] C-acyltransferase (decarboxylating) (EC 2.3.1.41), encoded by SEEE1810_RS30130 and SEEE1810_RS30150.
- 4-methyl-3-oxo-pentanoyl-ACP + proton + Nicotinamide adenine dinucleotide phosphate - reduced <-> 4-methyl-3-hydroxy-pentanoyl-ACP + Nicotinamide adenine dinucleotide phosphate in the cytosol. 4-methyl-3-oxo-pentanoyl-ACPNADP+ oxidoreductase (EC 1.1.1.100), encoded by SEEE1810_RS30140.
- 3-methylbutanoyl-ACP,isovaleryl-ACP + proton + Malonyl-[acyl-carrier protein] -> 5-methyl-3-oxo-hexanoyl-ACP + acyl carrier protein + Carbon dioxide in the cytosol. 3-methylbutanoyl-ACPmalonyl-[acyl-carrier-protein] C-acyltransferase (decarboxylating) (EC 2.3.1.41), encoded by SEEE1810_RS30150 and SEEE1810_RS30130.
- 5-methyl-3-oxo-hexanoyl-ACP + proton + Nicotinamide adenine dinucleotide phosphate - reduced <-> 5-methyl-3-hydroxy-hexanoyl-ACP + Nicotinamide adenine dinucleotide phosphate in the cytosol. 5-methyl-3-oxo-hexanoyl-ACPNADP+ oxidoreductase (EC 1.1.1.100), encoded by SEEE1810_RS30140.
- 5-methyl-3-hydroxy-hexanoyl-ACP -> 5-methyl-trans-hex-2-enoyl-ACP + Water in the cytosol. 5-methyl-3-hydroxy-hexanoyl-ACP hydro-lyase (EC 4.2.1.59), no gene assigned.
- 5-methyl-trans-hex-2-enoyl-ACP + proton + Nicotinamide adenine dinucleotide - reduced -> 5-methyl-hexanoyl-ACP + Nicotinamide adenine dinucleotide in the cytosol. 5-methyl-trans-hex-2-enoyl-ACPNAD+ oxidoreductase (A-specific) (EC 1.3.1.9), encoded by SEEE1810_RS42240.
- 5-methyl-hexanoyl-ACP + proton + Malonyl-[acyl-carrier protein] -> 7-methyl-3-oxo-octanoyl-ACP + acyl carrier protein + Carbon dioxide in the cytosol. 5-methyl-hexanoyl-ACPmalonyl-[acyl-carrier-protein] C-acyltransferase (decarboxylating) (EC 2.3.1.41), encoded by SEEE1810_RS30130 and SEEE1810_RS30150.
- 7-methyl-3-oxo-octanoyl-ACP + proton + Nicotinamide adenine dinucleotide phosphate - reduced <-> 7-methyl-3-hydroxy-octanoyl-ACP + Nicotinamide adenine dinucleotide phosphate in the cytosol. 7-methyl-3-oxo-octanoyl-ACPNADP+ oxidoreductase (EC 1.1.1.100), encoded by SEEE1810_RS30140.
- 7-methyl-3-hydroxy-octanoyl-ACP -> 7-methyl-trans-oct-2-enoyl-ACP + Water in the cytosol. 7-methyl-3-hydroxy-octanoyl-ACP hydro-lyase (EC 4.2.1.59), no gene assigned.
- 7-methyl-trans-oct-2-enoyl-ACP + proton + Nicotinamide adenine dinucleotide - reduced -> 7-methyl-octanoyl-ACP + Nicotinamide adenine dinucleotide in the cytosol. 7-methyl-trans-oct-2-enoyl-ACPNAD+ oxidoreductase (A-specific) (EC 1.3.1.9), encoded by SEEE1810_RS42240.
- 7-methyl-octanoyl-ACP + proton + Malonyl-[acyl-carrier protein] -> 9-methyl-3-oxo-decanoyl-ACP + acyl carrier protein + Carbon dioxide in the cytosol. 7-methyl-octanoyl-ACPmalonyl-[acyl-carrier-protein] C-acyltransferase (decarboxylating) (EC 2.3.1.41), encoded by SEEE1810_RS30130 and SEEE1810_RS30150.
- 9-methyl-3-oxo-decanoyl-ACP + proton + Nicotinamide adenine dinucleotide phosphate - reduced <-> 9-methyl-3-hydroxy-decanoyl-ACP + Nicotinamide adenine dinucleotide phosphate in the cytosol. 9-methyl-3-oxo-decanoyl-ACPNADP+ oxidoreductase (EC 1.1.1.100), encoded by SEEE1810_RS30140.
- 9-methyl-3-hydroxy-decanoyl-ACP -> 9-methyl-trans-dec-2-enoyl-ACP + Water in the cytosol. 9-methyl-3-hydroxy-decanoyl-ACP hydro-lyase (EC 4.2.1.59), no gene assigned.
- 9-methyl-trans-dec-2-enoyl-ACP + proton + Nicotinamide adenine dinucleotide - reduced -> 9-methyl-decanoyl-ACP + Nicotinamide adenine dinucleotide in the cytosol. 9-methyl-trans-dec-2-enoyl-ACPNAD+ oxidoreductase (A-specific) (EC 1.3.1.9), encoded by SEEE1810_RS42240.
- 9-methyl-decanoyl-ACP + proton + Malonyl-[acyl-carrier protein] -> 11-methyl-3-oxo-dodecanoyl-ACP + acyl carrier protein + Carbon dioxide in the cytosol. 9-methyl-decanoyl-ACPmalonyl-[acyl-carrier-protein] C-acyltransferase (decarboxylating) (EC 2.3.1.41), encoded by SEEE1810_RS30150 and SEEE1810_RS30130.
- 11-methyl-3-oxo-dodecanoyl-ACP + proton + Nicotinamide adenine dinucleotide phosphate - reduced <-> 11-methyl-3-hydroxy-dodecanoyl-ACP + Nicotinamide adenine dinucleotide phosphate in the cytosol. 11-methyl-3-oxo-dodecanoyl-ACPNADP+ oxidoreductase (EC 1.1.1.100), encoded by SEEE1810_RS30140.
- 11-methyl-3-hydroxy-dodecanoyl-ACP -> 11-methyl-trans-dodec-2-enoyl-ACP + Water in the cytosol. 11-methyl-3-hydroxy-dodecanoyl-ACP hydro-lyase (EC 4.2.1.59), no gene assigned.
- 11-methyl-trans-dodec-2-enoyl-ACP + proton + Nicotinamide adenine dinucleotide - reduced -> 11-methyl-dodecanoyl-ACP + Nicotinamide adenine dinucleotide in the cytosol. 11-methyl-trans-dodec-2-enoyl-ACPNAD+ oxidoreductase (A-specific) (EC 1.3.1.9), encoded by SEEE1810_RS42240.
- 2-methylbutanoyl-ACP,2-methylbutyryl-ACP + proton + Malonyl-[acyl-carrier protein] -> 4-methyl-3-oxo-hexanoyl-ACP + acyl carrier protein + Carbon dioxide in the cytosol. 4-methyl-3-oxo-hexanoyl-ACPmalonyl-[acyl-carrier-protein] C-acyltransferase (decarboxylating) (EC 2.3.1.41), encoded by SEEE1810_RS30130 and SEEE1810_RS30150.
- 4-methyl-3-oxo-hexanoyl-ACP + proton + Nicotinamide adenine dinucleotide phosphate - reduced <-> 4-methyl-3-hydroxy-hexanoyl-ACP + Nicotinamide adenine dinucleotide phosphate in the cytosol. 4-methyl-3-oxo-hexanoyl-ACPNADP+ oxidoreductase (EC 1.1.1.100), encoded by SEEE1810_RS30140.
- 4-methyl-3-hydroxy-hexanoyl-ACP -> 4-methyl-trans-hex-2-enoyl-ACP + Water in the cytosol. 4-methyl-3-hydroxy-hexanoyl-ACP hydro-lyase (EC 4.2.1.59), no gene assigned.
- 4-methyl-trans-hex-2-enoyl-ACP + proton + Nicotinamide adenine dinucleotide - reduced -> 4-methyl-hexanoyl-ACP + Nicotinamide adenine dinucleotide in the cytosol. 4-methyl-trans-hex-2-enoyl-ACPNAD+ oxidoreductase (A-specific) (EC 1.3.1.9), encoded by SEEE1810_RS42240.
- 4-methyl-hexanoyl-ACP + proton + Malonyl-[acyl-carrier protein] -> 6-methyl-3-oxo-octanoyl-ACP + acyl carrier protein + Carbon dioxide in the cytosol. 4-methyl-hexanoyl-ACPmalonyl-[acyl-carrier-protein] C-acyltransferase (decarboxylating) (EC 2.3.1.41), encoded by SEEE1810_RS30130 and SEEE1810_RS30150.
- 6-methyl-3-oxo-octanoyl-ACP + proton + Nicotinamide adenine dinucleotide phosphate - reduced <-> 6-methyl-3-hydroxy-octanoyl-ACP + Nicotinamide adenine dinucleotide phosphate in the cytosol. 6-methyl-3-oxo-octanoyl-ACPNADP+ oxidoreductase (EC 1.1.1.100), encoded by SEEE1810_RS30140.
- 6-methyl-3-hydroxy-octanoyl-ACP -> 6-methyl-trans-oct-2-enoyl-ACP + Water in the cytosol. 6-methyl-3-hydroxy-octanoyl-ACP hydro-lyase (EC 4.2.1.59), no gene assigned.
- 6-methyl-trans-oct-2-enoyl-ACP + proton + Nicotinamide adenine dinucleotide - reduced -> 6-methyl-octanoyl-ACP + Nicotinamide adenine dinucleotide in the cytosol. 6-methyl-trans-oct-2-enoyl-ACPNAD+ oxidoreductase (A-specific) (EC 1.3.1.9), encoded by SEEE1810_RS42240.
- 6-methyl-octanoyl-ACP + proton + Malonyl-[acyl-carrier protein] -> 8-methyl-3-oxo-decanoyl-ACP + acyl carrier protein + Carbon dioxide in the cytosol. 6-methyl-octanoyl-ACPmalonyl-[acyl-carrier-protein] C-acyltransferase (decarboxylating) (EC 2.3.1.41), encoded by SEEE1810_RS30130 and SEEE1810_RS30150.
- 8-methyl-3-oxo-decanoyl-ACP + proton + Nicotinamide adenine dinucleotide phosphate - reduced <-> 8-methyl-3-hydroxy-decanoyl-ACP + Nicotinamide adenine dinucleotide phosphate in the cytosol. 8-methyl-3-oxo-decanoyl-ACPNADP+ oxidoreductase (EC 1.1.1.100), encoded by SEEE1810_RS30140.
- 8-methyl-3-hydroxy-decanoyl-ACP -> 8-methyl-trans-dec-2-enoyl-ACP + Water in the cytosol. 8-methyl-3-hydroxy-decanoyl-ACP hydro-lyase (EC 4.2.1.59), no gene assigned.
- 8-methyl-trans-dec-2-enoyl-ACP + proton + Nicotinamide adenine dinucleotide - reduced -> 8-methyl-decanoyl-ACP + Nicotinamide adenine dinucleotide in the cytosol. 8-methyl-trans-dec-2-enoyl-ACPNAD+ oxidoreductase (A-specific) (EC 1.3.1.9), encoded by SEEE1810_RS42240.
- 8-methyl-decanoyl-ACP + proton + Malonyl-[acyl-carrier protein] -> 10-methyl-3-oxo-dodecanoyl-ACP + acyl carrier protein + Carbon dioxide in the cytosol. 8-methyl-decanoyl-ACPmalonyl-[acyl-carrier-protein] C-acyltransferase (decarboxylating) (EC 2.3.1.41), encoded by SEEE1810_RS30150 and SEEE1810_RS30130.
- 10-methyl-3-oxo-dodecanoyl-ACP + proton + Nicotinamide adenine dinucleotide phosphate - reduced <-> 10-methyl-3-hydroxy-dodecanoyl-ACP + Nicotinamide adenine dinucleotide phosphate in the cytosol. 10-methyl-3-oxo-dodecanoyl-ACPNADP+ oxidoreductase (EC 1.1.1.100), encoded by SEEE1810_RS30140.
- 10-methyl-3-hydroxy-dodecanoyl-ACP -> 10-methyl-trans-dodec-2-enoyl-ACP + Water in the cytosol. 10-methyl-3-hydroxy-dodecanoyl-ACP hydro-lyase (EC 4.2.1.59), no gene assigned.
- 10-methyl-trans-dodec-2-enoyl-ACP + proton + Nicotinamide adenine dinucleotide - reduced -> 10-methyl-dodecanoyl-ACP + Nicotinamide adenine dinucleotide in the cytosol. 10-methyl-trans-dodec-2-enoyl-ACPNAD+ oxidoreductase (A-specific) (EC 1.3.1.9), encoded by SEEE1810_RS42240.
- 4-methyl-pentanoyl-ACP + proton + Malonyl-[acyl-carrier protein] -> 6-methyl-3-oxo-heptanoyl-ACP + acyl carrier protein + Carbon dioxide in the cytosol. 4-methyl-pentanoyl-ACPmalonyl-[acyl-carrier-protein] C-acyltransferase (decarboxylating) (EC 2.3.1.41), encoded by SEEE1810_RS30130 and SEEE1810_RS30150.
- 6-methyl-3-oxo-heptanoyl-ACP + proton + Nicotinamide adenine dinucleotide phosphate - reduced <-> 6-methyl-3-hydroxy-heptanoyl-ACP + Nicotinamide adenine dinucleotide phosphate in the cytosol. 6-methyl-3-oxo-heptanoyl-ACPNADP+ oxidoreductase (EC 1.1.1.100), encoded by SEEE1810_RS30140.
- Butyryl-ACP (n-C4:0ACP) + proton + Malonyl-[acyl-carrier protein] -> 3-Oxohexanoyl-[acyl-carrier protein] + acyl carrier protein + Carbon dioxide in the cytosol. 3-oxoacyl-[acyl-carrier-protein] synthase (n-C6:0) (EC 2.3.1.41), encoded by (SEEE1810_RS30130 and SEEE1810_RS30150) or SEEE1810_RS35075.
- 3-Oxohexanoyl-[acyl-carrier protein] + proton + Nicotinamide adenine dinucleotide phosphate - reduced <-> (R)-3-Hydroxyhexanoyl-[acyl-carrier protein] + Nicotinamide adenine dinucleotide phosphate in the cytosol. 3-oxoacyl-[acyl-carrier-protein] reductase (n-C6:0) (EC 1.1.1.100), encoded by SEEE1810_RS30140.
- (R)-3-Hydroxyhexanoyl-[acyl-carrier protein] -> Water + trans-Hex-2-enoyl-[acyl-carrier protein] in the cytosol. 3-hydroxyacyl-[acyl-carrier-protein] dehydratase (n-C6:0) (EC 4.2.1.59), no gene assigned.
- proton + Nicotinamide adenine dinucleotide - reduced + trans-Hex-2-enoyl-[acyl-carrier protein] -> Hexanoyl-ACP (n-C6:0ACP) + Nicotinamide adenine dinucleotide in the cytosol. enoyl-[acyl-carrier-protein] reductase (NADH) (n-C6:0) (EC 1.3.1.9), encoded by SEEE1810_RS42240.
- proton + Hexanoyl-ACP (n-C6:0ACP) + Malonyl-[acyl-carrier protein] -> 3-Oxooctanoyl-[acyl-carrier protein] + acyl carrier protein + Carbon dioxide in the cytosol. 3-oxoacyl-[acyl-carrier-protein] synthase (n-C8:0) (EC 2.3.1.41), encoded by (SEEE1810_RS30130 and SEEE1810_RS30150) or SEEE1810_RS35075.
- 3-Oxooctanoyl-[acyl-carrier protein] + proton + Nicotinamide adenine dinucleotide phosphate - reduced <-> (R)-3-Hydroxyoctanoyl-[acyl-carrier protein] + Nicotinamide adenine dinucleotide phosphate in the cytosol. 3-oxoacyl-[acyl-carrier-protein] reductase (n-C8:0) (EC 1.1.1.100), encoded by SEEE1810_RS30140.
- (R)-3-Hydroxyoctanoyl-[acyl-carrier protein] -> Water + trans-Oct-2-enoyl-[acyl-carrier protein] in the cytosol. 3-hydroxyacyl-[acyl-carrier-protein] dehydratase (n-C8:0) (EC 4.2.1.59), no gene assigned.
- proton + Nicotinamide adenine dinucleotide - reduced + trans-Oct-2-enoyl-[acyl-carrier protein] -> Nicotinamide adenine dinucleotide + Octanoyl-ACP (n-C8:0ACP) in the cytosol. enoyl-[acyl-carrier-protein] reductase (NADH) (n-C8:0) (EC 1.3.1.9), encoded by SEEE1810_RS42240.
- 6-methyl-heptanoyl-ACP + proton + Malonyl-[acyl-carrier protein] -> 8-methyl-3-oxo-nonanoyl-ACP + acyl carrier protein + Carbon dioxide in the cytosol. 6-methyl-heptanoyl-ACPmalonyl-[acyl-carrier-protein] C-acyltransferase (decarboxylating) (EC 2.3.1.41), encoded by SEEE1810_RS30150 and SEEE1810_RS30130.
- 8-methyl-3-oxo-nonanoyl-ACP + proton + Nicotinamide adenine dinucleotide phosphate - reduced <-> 8-methyl-3-hydroxy-nonanoyl-ACP + Nicotinamide adenine dinucleotide phosphate in the cytosol. 8-methyl-3-oxo-nonanoyl-ACPNADP+ oxidoreductase (EC 1.1.1.100), encoded by SEEE1810_RS30140.
- 8-methyl-nonanoyl-ACP + proton + Malonyl-[acyl-carrier protein] -> 10-methyl-3-oxo-undecanoyl-ACP + acyl carrier protein + Carbon dioxide in the cytosol. 8-methyl-nonanoyl-ACPmalonyl-[acyl-carrier-protein] C-acyltransferase (decarboxylating) (EC 2.3.1.41), encoded by SEEE1810_RS30130 and SEEE1810_RS30150.
- 10-methyl-3-oxo-undecanoyl-ACP + proton + Nicotinamide adenine dinucleotide phosphate - reduced <-> 10-methyl-3-hydroxy-undecanoyl-ACP + Nicotinamide adenine dinucleotide phosphate in the cytosol. 10-methyl-3-oxo-undecanoyl-ACPNADP+ oxidoreductase (EC 1.1.1.100), encoded by SEEE1810_RS30140.
- Acetyl-ACP + proton + Malonyl-[acyl-carrier protein] -> acyl carrier protein + Acetoacetyl-ACP + Carbon dioxide in the cytosol. beta-ketoacyl-ACP synthase (EC 2.3.1.41), encoded by (SEEE1810_RS30130 and SEEE1810_RS30150) or SEEE1810_RS35075.
- Acetoacetyl-ACP + proton + Nicotinamide adenine dinucleotide phosphate - reduced <-> (3R)-3-Hydroxyacyl-[acyl-carrier protein] + Nicotinamide adenine dinucleotide phosphate in the cytosol. 3-oxoacyl-[acyl-carrier-protein] reductase (n-C4:0) (EC 1.1.1.100), encoded by SEEE1810_RS30140.
- (3R)-3-Hydroxyacyl-[acyl-carrier protein] -> But-2-enoyl-[acyl-carrier protein] + Water in the cytosol. 3-hydroxyacyl-[acyl-carrier-protein] dehydratase (n-C4:0) (EC 4.2.1.59), no gene assigned.
- But-2-enoyl-[acyl-carrier protein] + proton + Nicotinamide adenine dinucleotide - reduced -> Butyryl-ACP (n-C4:0ACP) + Nicotinamide adenine dinucleotide in the cytosol. enoyl-[acyl-carrier-protein] reductase (NADH) (n-C4:0) (EC 1.3.1.9), encoded by SEEE1810_RS42240.
- 12-methyl-trans-tridec-2-enoyl-ACP + proton + Nicotinamide adenine dinucleotide - reduced -> 12-methyl-tridecanoyl-ACP + Nicotinamide adenine dinucleotide in the cytosol. 12-methyl-trans-tridec-2-enoyl-ACPNAD+ oxidoreductase (A-specific) (EC 1.3.1.9), encoded by SEEE1810_RS42240.
- 14-methyl-trans-pentadec-2-enoyl-ACP + proton + Nicotinamide adenine dinucleotide - reduced -> 14-methyl-pentadecanoyl-ACP + Nicotinamide adenine dinucleotide in the cytosol. 14-methyl-trans-pentadec-2-enoyl-ACPNAD+ oxidoreductase (A-specific) (EC 1.3.1.9), encoded by SEEE1810_RS42240.
- 4-methyl-trans-pent-2-enoyl-ACP + proton + Nicotinamide adenine dinucleotide - reduced -> 4-methyl-pentanoyl-ACP + Nicotinamide adenine dinucleotide in the cytosol. 4-methyl-trans-pent-2-enoyl-ACPNAD+ oxidoreductase (A-specific) (EC 1.3.1.9), encoded by SEEE1810_RS42240.
- 6-methyl-trans-hept-2-enoyl-ACP + proton + Nicotinamide adenine dinucleotide - reduced -> 6-methyl-heptanoyl-ACP + Nicotinamide adenine dinucleotide in the cytosol. 6-methyl-trans-hept-2-enoyl-ACPNAD+ oxidoreductase (A-specific) (EC 1.3.1.9), encoded by SEEE1810_RS42240.
- 8-methyl-trans-non-2-enoyl-ACP + proton + Nicotinamide adenine dinucleotide - reduced -> 8-methyl-nonanoyl-ACP + Nicotinamide adenine dinucleotide in the cytosol. 8-methyl-trans-non-2-enoyl-ACPNAD+ oxidoreductase (A-specific) (EC 1.3.1.9), encoded by SEEE1810_RS42240.
- 2-Methylprop-2-enoyl-CoA + Water -> (S)-3-Hydroxyisobutyryl-CoA in the cytosol. 3-hydroxyacyl-CoA dehydratase (3-hydroxyisobutyryl-CoA) (EC 4.2.1.17), encoded by SEEE1810_RS35025 or SEEE1810_RS24650.
- 2-methylcrotonoyl-CoA(4-) + Water <-> (2S,3S)-3-hydroxy-2-methylbutanoyl-CoA(4-) in the cytosol. 2-Methylprop-2-enoyl-CoA (2-Methylbut-2-enoyl-CoA) (EC 4.2.1.17), encoded by SEEE1810_RS35025 or SEEE1810_RS24650.
- (2S,3S)-3-hydroxy-2-methylbutanoyl-CoA(4-) + Nicotinamide adenine dinucleotide <-> 2-methylacetoacetyl-CoA(4-) + proton + Nicotinamide adenine dinucleotide - reduced in the cytosol. 3-hydroxyacyl-CoA dehydrogenase (2-Methylacetoacetyl-CoA) (EC 1.1.1.35), encoded by unknown gene and (SEEE1810_RS35025 or SEEE1810_RS24650).
- ATP + Coenzyme A + tetradecanoate (n-C14:0) -> AMP + Diphosphate + Tetradecanoyl-CoA (n-C14:0CoA) in the cytosol. Fatty-Acid- Coenzyme A Ligase (Tetradecanoate) (EC 6.2.1.3), encoded by SEEE1810_RS44425.
- ATP + Coenzyme A + Hexadecanoate (n-C16:0) -> AMP + Palmitoyl-CoA (n-C16:0CoA) + Diphosphate in the cytosol. C160 Fatty Acid Activation (EC 6.2.1.3), encoded by SEEE1810_RS44425.
- ATP + Coenzyme A + Hexadecenoate (n-C16:1) <-> AMP + Hexadecenoyl-CoA (n-C16:1CoA) + Diphosphate in the cytosol. Fatty-Acid- Coenzyme A Ligase (Hexadecenoate), encoded by SEEE1810_RS44425.
- ATP + Coenzyme A + octadecanoate (n-C18:0) -> AMP + Diphosphate + Stearoyl-CoA (n-C18:0CoA) in the cytosol. C180 Fatty Acid Activation (EC 6.2.1.3), encoded by SEEE1810_RS44425.
- ATP + Coenzyme A + octadecenoate (n-C18:1) -> AMP + Octadecenoyl-CoA (n-C18:1CoA) + Diphosphate in the cytosol. C181 Fatty Acid Activation (EC 6.2.1.3), encoded by SEEE1810_RS44425.
- ATP + Coenzyme A + Fatty acid (Anteiso-C15:0) <-> fa4coa,Anteiso-C15:0 CoA Anteisopentadecanoyl-CoA + AMP + Diphosphate in the cytosol. fatty-acid--CoA ligase (ANTEISO15) (EC 6.2.1.3), encoded by SEEE1810_RS44425.
- ATP + Coenzyme A + Fatty acid (Anteiso-C17:0) <-> fa12coa,Anteiso-C17:0 CoA Anteisoheptadecanoyl-CoA + AMP + Diphosphate in the cytosol. fatty-acid--CoA ligase (ANTEISO17) (EC 6.2.1.3), encoded by SEEE1810_RS44425.
- ATP + Coenzyme A + Fatty acid (Iso-C14:0) <-> AMP + fa1coa,Iso-C14:0 CoA Isotetradecanoyl-CoA + Diphosphate in the cytosol. fatty-acid--CoA ligase (ISO14) (EC 6.2.1.3), encoded by SEEE1810_RS44425.
- ATP + Coenzyme A + Fatty acid (Iso-C15:0) <-> AMP + fa3coa,Iso-C15:0 CoA Isopentadecanoyl-CoA + Diphosphate in the cytosol. fatty-acid--CoA ligase (ISO15) (EC 6.2.1.3), encoded by SEEE1810_RS44425.
- ATP + Coenzyme A + Fatty acid (iso-C16:0) <-> AMP + fa6coa,Iso-C16:0 CoA Isohexadecanoyl-CoA + Diphosphate in the cytosol. fatty-acid--CoA ligase (ISO16) (EC 6.2.1.3), encoded by SEEE1810_RS44425.
- ATP + Coenzyme A + Fatty acid (Iso-C17:0) <-> AMP + fa11coa, Iso-C17:0 CoA Isoheptadecanoyl-CoA + Diphosphate in the cytosol. fatty-acid--CoA ligase (ISO17) (EC 6.2.1.3), encoded by SEEE1810_RS44425.
- Acetoacetyl-CoA + proton + Nicotinamide adenine dinucleotide - reduced <-> (S)-3-hydroxybutanoyl-CoA(4-) + Nicotinamide adenine dinucleotide in the cytosol. 3-hydroxyacyl-CoA dehydrogenase (acetoacetyl-CoA) (EC 1.1.1.35), encoded by (SEEE1810_RS24650 or SEEE1810_RS35025) and unknown gene.
- (S)-3-hydroxybutanoyl-CoA(4-) <-> crotonoyl-CoA(4-) + Water in the cytosol. 3-hydroxyacyl-CoA dehydratase (3-hydroxybutanoyl-CoA) (EC 4.2.1.17), encoded by SEEE1810_RS24650 or SEEE1810_RS35025.
- 3-Oxohexanoyl-CoA + proton + Nicotinamide adenine dinucleotide - reduced <-> (S)-3-Hydroxyhexanoyl-CoA + Nicotinamide adenine dinucleotide in the cytosol. 3-hydroxyacyl-CoA dehydrogenase (3-oxohexanoyl-CoA) (EC 1.1.1.35), encoded by unknown gene and (SEEE1810_RS35025 or SEEE1810_RS24650).
- 3-Oxooctanoyl-CoA + proton + Nicotinamide adenine dinucleotide - reduced <-> (S)-3-Hydroxyoctanoyl-CoA + Nicotinamide adenine dinucleotide in the cytosol. 3-hydroxyacyl-CoA dehydrogenase (3-oxooctanoyl-CoA) (EC 1.1.1.35), encoded by unknown gene and (SEEE1810_RS24650 or SEEE1810_RS35025).
- (S)-3-Hydroxyoctanoyl-CoA <-> Water + trans-Oct-2-enoyl-CoA in the cytosol. 3-hydroxyacyl-CoA dehydratase (3-hydroxyoctanoyl-CoA) (EC 4.2.1.17), encoded by SEEE1810_RS24650 or SEEE1810_RS35025.
- 3-Oxodecanoyl-CoA + proton + Nicotinamide adenine dinucleotide - reduced <-> (S)-3-Hydroxydecanoyl-CoA + Nicotinamide adenine dinucleotide in the cytosol. 3-hydroxyacyl-CoA dehydrogenase (3-oxodecanoyl-CoA) (EC 1.1.1.35), encoded by unknown gene and (SEEE1810_RS24650 or SEEE1810_RS35025).
- (S)-3-Hydroxydecanoyl-CoA <-> trans-Dec-2-enoyl-CoA + Water in the cytosol. 3-hydroxyacyl-CoA dehydratase (3-hydroxydecanoyl-CoA) (EC 4.2.1.17), encoded by SEEE1810_RS24650 or SEEE1810_RS35025.
- 3-Oxododecanoyl-CoA + proton + Nicotinamide adenine dinucleotide - reduced <-> (S)-3-Hydroxydodecanoyl-CoA + Nicotinamide adenine dinucleotide in the cytosol. 3-hydroxyacyl-CoA dehydrogenase (3-oxododecanoyl-CoA) (EC 1.1.1.35), encoded by (SEEE1810_RS24650 or SEEE1810_RS35025) and unknown gene.
- (S)-3-Hydroxydodecanoyl-CoA <-> trans-Dodec-2-enoyl-CoA + Water in the cytosol. 3-hydroxyacyl-CoA dehydratase (3-hydroxydodecanoyl-CoA) (EC 4.2.1.17), encoded by SEEE1810_RS35025 or SEEE1810_RS24650.
- 3-Oxotetradecanoyl-CoA + proton + Nicotinamide adenine dinucleotide - reduced <-> (S)-3-Hydroxytetradecanoyl-CoA + Nicotinamide adenine dinucleotide in the cytosol. 3-hydroxyacyl-CoA dehydrogenase (3-oxotetradecanoyl-CoA) (EC 1.1.1.35), encoded by (SEEE1810_RS35025 or SEEE1810_RS24650) and unknown gene.
- (S)-3-Hydroxytetradecanoyl-CoA <-> Water + trans-Tetradec-2-enoyl-CoA in the cytosol. 3-hydroxyacyl-CoA dehydratase (3-hydroxytetradecanoyl-CoA) (EC 4.2.1.17), encoded by SEEE1810_RS24650 or SEEE1810_RS35025.
- 3-oxopalmitoyl-CoA(4-) + proton + Nicotinamide adenine dinucleotide - reduced <-> (S)-3-Hydroxyhexadecanoyl-CoA + Nicotinamide adenine dinucleotide in the cytosol. 3-hydroxyacyl-CoA dehydrogenase (3-oxohexadecanoyl-CoA) (EC 1.1.1.35), encoded by (SEEE1810_RS24650 or SEEE1810_RS35025) and unknown gene.
- (S)-3-Hydroxyhexadecanoyl-CoA <-> Water + trans-Hexadec-2-enoyl-CoA in the cytosol. 3-hydroxyacyl-CoA dehydratase (3-hydroxyhexadecanoyl-CoA) (EC 4.2.1.17), encoded by SEEE1810_RS24650 or SEEE1810_RS35025.
- (3S)-3-Hydroxyadipyl-CoA + Nicotinamide adenine dinucleotide -> proton + Nicotinamide adenine dinucleotide - reduced + 3-Oxoadipyl-CoA in the cytosol. 3-hydroxyadipyl-CoA dehydrogenase (NADH) (EC 1.1.1.35), encoded by (SEEE1810_RS35025 or SEEE1810_RS24650) and unknown gene.

Genes: SEEE1810_RS30140, SEEE1810_RS30150, SEEE1810_RS30130, SEEE1810_RS35075, SEEE1810_RS42240, SEEE1810_RS24650, SEEE1810_RS35025, SEEE1810_RS44425